M_barkeri_model_iMG746 (PhysiCelldFBA/dfba_sbml_models): Glutamate Metabolism
Organism: an organism or community that the file does not name
3 reactions and 5 genes.

1. glutamate synthase F420
   2-Oxoglutarate + coenzyme-ferredoxin-420-2-reduced + L-Glutamine => coenzyme-ferredoxin-420-2-oxidized + 2 L-Glutamate + H  (cytoplasm)
   Genes: Mbar_A0662 and Mbar_A0663 and Mbar_A0664 and Mbar_A0665

2. Glutamate Dehydrogenase (NAD)
   L-Glutamate + H2O + Nicotinamide-adenine-dinucleotide <=> 2-Oxoglutarate + H + Nicotinamide-adenine-dinucleotide--reduced + Ammonium  (cytoplasm)
   Genes: Mbar_A2938

3. Glutamate Dehydrogenase (NADP), EC 1.4.1.13, 1.4.1.3, 1.4.1.4
   L-Glutamate + H2O + Nicotinamide-adenine-dinucleotide-phosphate <=> 2-Oxoglutarate + H + Nicotinamide-adenine-dinucleotide-phosphate--reduced + Ammonium  (cytoplasm)
   Genes: Mbar_A2938